Cardiolipin Biosynthesis CL(i-12:0/18:2(9Z,11Z)/i-22:0/a-21:0)[rac] (SMP0407353)

Organism: Mus musculus
Category: Metabolite Pathway / Metabolic

Description
Cardiolipin (CL) is an important component of the inner mitochondrial membrane where it constitutes about 20% of the total lipid composition. It is essential for the optimal function of numerous enzymes that are involved in mitochondrial energy metabolism (Wikipedia). Cardiolipin biosynthesis occurs mainly in the mitochondria, but there also exists an alternative synthesis route for CDP-diacylglycerol that takes place in the endoplasmic reticulum. This second route may supplement this pathway. All membrane-localized enzymes are coloured dark green in the image. First, dihydroxyacetone phosphate (or glycerone phosphate) from glycolysis is used by the cytosolic enzyme glycerol-3-phosphate dehydrogenase [NAD(+)] to synthesize sn-glycerol 3-phosphate. Second, the mitochondrial outer membrane enzyme glycerol-3-phosphate acyltransferase esterifies an acyl-group to the sn-1 position of sn-glycerol 3-phosphate to form 1-acyl-sn-glycerol 3-phosphate (lysophosphatidic acid or LPA). Third, the enzyme 1-acyl-sn-glycerol-3-phosphate acyltransferase converts LPA into phosphatidic acid (PA or 1,2-diacyl-sn-glycerol 3-phosphate) by esterifying an acyl-group to the sn-2 position of the glycerol backbone. PA is then transferred to the inner mitochondrial membrane to continue cardiolipin synthesis. Fourth, magnesium-dependent phosphatidate cytidylyltransferase catalyzes the conversion of PA into CDP-diacylglycerol. Fifth, CDP-diacylglycerol--glycerol-3-phosphate 3-phosphatidyltransferase synthesizes phosphatidylglycerophosphate (PGP). Sixth, phosphatidylglycerophosphatase and protein-tyrosine phosphatase dephosphorylates PGP to form phosphatidylglycerol (PG). Last, cardiolipin synthase catalyzes the synthesis of cardiolipin by transferring a phosphatidyl group from a second CDP-diacylglycerol to PG. It requires a divalent metal cation cofactor.

References
PMID 3027100, PMID 3755721, PMID 3015943, PMID 1721057, PMID 16682971, PMID 16141072